One subsystem of Gut microbiome atlas model msp_0655, a genome-scale metabolic model of [Ruminococcus] sp. 2789STDY5608817 / [Eubacterium] sp. 2789STDY5834872 (metagenomic species pangenome msp_0655): 37 reactions.
The model file names no subsystems; reactions are grouped by the subsystem or pathway that their identifiers have in BiGG, VMH, KEGG or MetaCyc, so a group may be only a fragment of its pathway.

1. Acetyl-CoA:carbon-dioxide ligase (ADP-forming), EC 6.4.1.2
   ATP + Acetyl-CoA + H2CO3 <-> ADP + Phosphate + H+ + Malonyl-CoA  (cytosol)

2. malonyl-ACP:[acyl-carrier-protein] transferase, EC 2.3.1.0, 2.3.1.39, 2.3.1.85, 2.3.1.86
   Malonyl-CoA + ACP <-> CoA + Malonyl-acyl-carrierprotein-  (cytosol)

3. Octanoyl-[acyl-carrier protein]:malonyl-[acyl-carrier-protein], EC 2.3.1.41, 2.3.1.85, 2.3.1.86, 2.3.1.179, 2.3.1.180
   H+ + Octanoyl-ACP + Malonyl-acyl-carrierprotein- -> CO2 + 3-oxodecanoyl-acp + ACP  (cytosol)

4. (3R)-3-Hydroxydecanoyl-[acyl-carrier-protein]:NADP+ oxidoreductase, EC 1.1.1.100, 2.3.1.85, 2.3.1.86
   NADPH + H+ + 3-oxodecanoyl-acp -> NADP + (R)-3-Hydroxydecanoyl-[acyl-carrier protein]  (cytosol)

5. (3R)-3-Hydroxybutanoyl-[acyl-carrier-protein] hydro-lyase, EC 2.3.1.85, 2.3.1.86, 4.2.1.58, 4.2.1.60, 4.2.1.61
   (R)-3-Hydroxydecanoyl-[acyl-carrier protein] <-> H2O + (2E)-Decenoyl-[acp]  (cytosol)

6. Decanoyl-[acyl-carrier protein]:malonyl-CoA, EC 1.3.1.9, 2.3.1.86
   NADH + H+ + (2E)-Decenoyl-[acp] -> NAD + Decanoyl-ACP  (cytosol)

7. Decanoyl-[acyl-carrier protein]:malonyl-[acyl-carrier-protein], EC 2.3.1.41, 2.3.1.85, 2.3.1.86, 2.3.1.179, 2.3.1.180
   H+ + Decanoyl-ACP + Malonyl-acyl-carrierprotein- -> CO2 + 3-oxododecanoyl-acp + ACP  (cytosol)

8. (3R)-3-Hydroxydodecanoyl-[acyl-carrier-protein]:NADP+ oxidoreductase, EC 1.1.1.100, 2.3.1.85, 2.3.1.86
   NADPH + H+ + 3-oxododecanoyl-acp -> NADP + D-3-Hydroxydodecanoyl-[acp]  (cytosol)

9. (3R)-3-Hydroxybutanoyl-[acyl-carrier-protein] hydro-lyase, EC 2.3.1.85, 2.3.1.86, 4.2.1.58, 4.2.1.60, 4.2.1.61
   D-3-Hydroxydodecanoyl-[acp] <-> H2O + (2E)-Dodecenoyl-[acp]  (cytosol)

10. Dodecanoyl-[acyl-carrier protein]:malonyl-CoA, EC 1.3.1.9, 2.3.1.86
   NADH + H+ + (2E)-Dodecenoyl-[acp] -> NAD + Dodecanoyl-ACP  (cytosol)

11. dodecanoyl-[acyl-carrier-protein]:malonyl-[acyl-carrier-protein], EC 2.3.1.41, 2.3.1.85, 2.3.1.86, 2.3.1.179, 2.3.1.180
   H+ + Dodecanoyl-ACP + Malonyl-acyl-carrierprotein- -> CO2 + 3-oxotetradecanoyl-acp + ACP  (cytosol)

12. (3R)-3-Hydroxytetradecanoyl-[acyl-carrier-protein]:NADP+, EC 1.1.1.100, 2.3.1.85, 2.3.1.86
   NADPH + H+ + 3-oxotetradecanoyl-acp -> NADP + HMA  (cytosol)

13. (3R)-3-Hydroxypalmitoyl-[acyl-carrier-protein] hydro-lyase, EC 2.3.1.85, 2.3.1.86, 4.2.1.61
   HMA <-> H2O + (2E)-Tetradecenoyl-[acp]  (cytosol)

14. Tetradecanoyl-[acyl-carrier protein]:malonyl-CoA, EC 1.3.1.9, 2.3.1.86
   NADH + H+ + (2E)-Tetradecenoyl-[acp] -> NAD + Myristoyl-ACP  (cytosol)

15. Tetradecanoyl-[acyl-carrier protein]:malonyl-[acyl-carrier-protein], EC 2.3.1.41, 2.3.1.85, 2.3.1.86, 2.3.1.179, 2.3.1.180
   H+ + Myristoyl-ACP + Malonyl-acyl-carrierprotein- -> CO2 + 3-oxohexadecanoyl-acp + ACP  (cytosol)

16. (3R)-3-Hydroxypalmitoyl-[acyl-carrier-protein]:NADP+ oxidoreductase, EC 1.1.1.100, 2.3.1.85, 2.3.1.86
   NADPH + H+ + 3-oxohexadecanoyl-acp -> NADP + R-3-hydroxypalmitoyl-acyl-carrierprotein-  (cytosol)

17. (3R)-3-Hydroxypalmitoyl-[acyl-carrier-protein] hydro-lyase, EC 2.3.1.85, 2.3.1.86, 4.2.1.61
   R-3-hydroxypalmitoyl-acyl-carrierprotein- <-> H2O + (2E)-Hexadecenoyl-[acp]  (cytosol)

18. Hexadecanoyl-[acyl-carrier protein]:malonyl-CoA, EC 1.3.1.9, 2.3.1.86
   NADH + H+ + (2E)-Hexadecenoyl-[acp] -> NAD + hexadecanoyl-acp  (cytosol)

19. Dodecanoyl-[acyl-carrier-protein] hydrolase, EC 3.1.2.21, 3.1.2.14
   H2O + Dodecanoyl-ACP -> H+ + ddca + ACP  (cytosol)

20. fatty-acyl-ACP hydrolase, EC 3.1.2.14, 3.1.2.-
   H2O + Decanoyl-ACP -> H+ + Decanoate + ACP  (cytosol)

21. butyryl-[acyl-carrier protein]:malonyl-[acyl-carrier-protein], EC 2.3.1.41, 2.3.1.85, 2.3.1.86, 2.3.1.179, 2.3.1.180
   H+ + Butyryl-ACP + Malonyl-acyl-carrierprotein- -> CO2 + 3-Oxohexanoyl-[acp] + ACP  (cytosol)

22. (3R)-3-Hydroxyhexanoyl-[acyl-carrier-protein]:NADP+ oxidoreductase, EC 1.1.1.100, 2.3.1.85, 2.3.1.86
   NADPH + H+ + 3-Oxohexanoyl-[acp] -> NADP + D-3-Hydroxyhexanoyl-[acp]  (cytosol)

23. (3R)-3-Hydroxybutanoyl-[acyl-carrier-protein] hydro-lyase, EC 2.3.1.85, 2.3.1.86, 4.2.1.58
   D-3-Hydroxyhexanoyl-[acp] <-> H2O + (2E)-Hexenoyl-[acp]  (cytosol)

24. Hexanoyl-[acyl-carrier protein]:malonyl-CoA, EC 1.3.1.9, 2.3.1.86
   NADH + H+ + (2E)-Hexenoyl-[acp] -> NAD + Hexanoyl-ACP  (cytosol)

25. hexanoyl-[acyl-carrier protein]:malonyl-[acyl-carrier-protein], EC 2.3.1.41, 2.3.1.85, 2.3.1.86, 2.3.1.179, 2.3.1.180
   H+ + Hexanoyl-ACP + Malonyl-acyl-carrierprotein- -> CO2 + 3-oxooctanoyl-acp + ACP  (cytosol)

26. (3R)-3-Hydroxyoctanoyl-[acyl-carrier-protein]:NADP+ oxidoreductase, EC 1.1.1.100, 2.3.1.85, 2.3.1.86
   NADPH + H+ + 3-oxooctanoyl-acp -> NADP + (R)-3-Hydroxyoctanoyl-[acyl-carrier protein]  (cytosol)

27. (3R)-3-Hydroxybutanoyl-[acyl-carrier-protein] hydro-lyase, EC 2.3.1.85, 2.3.1.86, 4.2.1.58, 4.2.1.59, 4.2.1.61
   (R)-3-Hydroxyoctanoyl-[acyl-carrier protein] <-> H2O + (2E)-Octenoyl-[acp]  (cytosol)

28. Octanoyl-[acyl-carrier protein]:malonyl-CoA, EC 1.3.1.9, 2.3.1.86
   NADH + H+ + (2E)-Octenoyl-[acp] -> NAD + Octanoyl-ACP  (cytosol)

29. fatty-acyl-ACP hydrolase, EC 3.1.2.14, 3.1.2.-
   H2O + Octanoyl-ACP -> H+ + octanoate + ACP  (cytosol)

30. Acyl-[acyl-carrier-protein]:malonyl-[acyl-carrier-protein], EC 2.3.1.41, 2.3.1.85, 2.3.1.86, 2.3.1.179, 2.3.1.180
   H+ + Malonyl-acyl-carrierprotein- + Acetyl-ACP -> CO2 + Acetoacetyl-ACP + ACP  (cytosol)

31. (3R)-3-Hydroxybutanoyl-[acyl-carrier protein]:NADP+ oxidoreductase, EC 1.1.1.100, 2.3.1.85, 2.3.1.86
   NADP + (R)-3-Hydroxybutanoyl-[acyl-carrier protein] <-> NADPH + H+ + Acetoacetyl-ACP  (cytosol)

32. Palmitate:CoA ligase (AMP-forming), EC 6.2.1.3
   ATP + CoA + H+ + Palmitate -> PPi + AMP + Palmitoyl-CoA  (cytosol)

33. (3R)-3-Hydroxybutanoyl-[acyl-carrier-protein] hydro-lyase, EC 4.2.1.58
   (R)-3-Hydroxybutanoyl-[acyl-carrier protein] <-> H2O + But-2-enoyl-[acyl-carrier protein]  (cytosol)

34. Butyryl-[acyl-carrier protein]:malonyl-CoA, EC 1.3.1.9, 2.3.1.86
   NADH + H+ + But-2-enoyl-[acyl-carrier protein] -> NAD + Butyryl-ACP  (cytosol)

35. 3oxoacyl-acp reductase (c18:0), EC 1.1.1.100
   NADPH + H+ + 3-Oxostearoyl-[acp] -> NADP + 3-Hydroxystearoyl-[acp]  (cytosol)

36. 3hydroxyacyl-acp dehydratase (c18:0), EC 4.2.1.-
   H2O + (2E)-Octadecenoyl-[acp] -> 3-Hydroxystearoyl-[acp]  (cytosol)

37. rxn07579, EC 1.3.1.-
   NADH + H+ + (2E)-Octadecenoyl-[acp] -> NAD + Stearoyl-[acyl-carrier protein]  (cytosol)

Subsystem: Fatty acid biosynthesis